Cardiolipin Biosynthesis CL(18:1(9Z)/18:1(9Z)/20:2(11Z,14Z)/22:6(4Z,7Z,10Z,13Z,16Z,19Z)) (SMP0652838)

Organism: Rattus norvegicus
Category: Metabolite Pathway / Metabolic

Description
Cardiolipin (CL) is an important component of the inner mitochondrial membrane where it constitutes about 20% of the total lipid composition. It is essential for the optimal function of numerous enzymes that are involved in mitochondrial energy metabolism (Wikipedia). Cardiolipin biosynthesis occurs mainly in the mitochondria, but there also exists an alternative synthesis route for CDP-diacylglycerol that takes place in the endoplasmic reticulum. This second route may supplement this pathway. All membrane-localized enzymes are coloured dark green in the image. First, dihydroxyacetone phosphate (or glycerone phosphate) from glycolysis is used by the cytosolic enzyme glycerol-3-phosphate dehydrogenase [NAD(+)] to synthesize sn-glycerol 3-phosphate. Second, the mitochondrial outer membrane enzyme glycerol-3-phosphate acyltransferase esterifies an acyl-group to the sn-1 position of sn-glycerol 3-phosphate to form 1-acyl-sn-glycerol 3-phosphate (lysophosphatidic acid or LPA). Third, the enzyme 1-acyl-sn-glycerol-3-phosphate acyltransferase converts LPA into phosphatidic acid (PA or 1,2-diacyl-sn-glycerol 3-phosphate) by esterifying an acyl-group to the sn-2 position of the glycerol backbone. PA is then transferred to the inner mitochondrial membrane to continue cardiolipin synthesis. Fourth, magnesium-dependent phosphatidate cytidylyltransferase catalyzes the conversion of PA into CDP-diacylglycerol. Fifth, CDP-diacylglycerol--glycerol-3-phosphate 3-phosphatidyltransferase synthesizes phosphatidylglycerophosphate (PGP). Sixth, phosphatidylglycerophosphatase and protein-tyrosine phosphatase dephosphorylates PGP to form phosphatidylglycerol (PG). Last, cardiolipin synthase catalyzes the synthesis of cardiolipin by transferring a phosphatidyl group from a second CDP-diacylglycerol to PG. It requires a divalent metal cation cofactor.

References
PMID 15057822, PMID 22673903, PMID 15489334, PMID 15632090